# Inositol phosphate metabolism - Xylella fastidiosa subsp. fastidiosa GB514
KEGG pathway xff00562
Organism: Xylella fastidiosa subsp. fastidiosa GB514 (Prokaryotes > Bacteria > other Gammaproteobacteria > Xylella)
Derived from the reference map by orthology, which does not show that the pathway is active here.
Class: Metabolism > Carbohydrate metabolism

Reactions
* 1D-myo-Inositol 3-phosphate => myo-Inositol. 1D-myo-Inositol 3-phosphate + H2O <=> myo-Inositol + Orthophosphate (R01187, EC 3.1.3.25). Catalysed by myo-inositol-1(or 4)-monophosphatase: XFLM_01670.
* Inositol 1-phosphate => myo-Inositol. Inositol 1-phosphate + H2O <=> myo-Inositol + Orthophosphate (R01185, EC 3.1.3.25). Catalysed by myo-inositol-1(or 4)-monophosphatase: XFLM_01670.
* Glycerone phosphate => D-Glyceraldehyde 3-phosphate. D-Glyceraldehyde 3-phosphate <=> Glycerone phosphate (R01015, EC 5.3.1.1). Catalysed by triosephosphate isomerase (TIM): tpiA (XFLM_06580).
* myo-Inositol 4-phosphate => myo-Inositol. myo-Inositol 4-phosphate + H2O <=> myo-Inositol + Orthophosphate (R01186, EC 3.1.3.25). Catalysed by myo-inositol-1(or 4)-monophosphatase: XFLM_01670.
